AGORA2 Escherichia coli 2866450: Transport, periplasmatic (part 4 of 6)
Organism: Escherichia coli 2866450
1163 reactions.

580. Glycyl-L-aspartate diffusion extracellular to periplasm (GLYASPtex)
   Glycyl-L-aspartate [extracellular space] ⇌ Glycyl-L-aspartate [periplasm]

581. Glycyl-L-aspartate transport via ABC system, periplasmatic (GLYASPabcpp)
   ATP [cytosol] + Glycyl-L-aspartate [periplasm] + Water [cytosol] → ADP [cytosol] + Glycyl-L-aspartate [cytosol] + proton [cytosol] + hydrogenphosphate [cytosol]

582. glycine betaine diffusion extracellular to periplasm (GLYBtex)
   glycine betaine [extracellular space] ⇌ glycine betaine [periplasm]

583. Glycine betaine transport via ABC system, periplasmatic (GLYBabcpp)
   ATP [cytosol] + glycine betaine [periplasm] + Water [cytosol] → ADP [cytosol] + glycine betaine [cytosol] + proton [cytosol] + hydrogenphosphate [cytosol]

584. Glycine betaine transport via proton symport, reversible, periplasmatic (GLYBt2rpp)
   glycine betaine [periplasm] + proton [periplasm] ⇌ glycine betaine [cytosol] + proton [cytosol]

585. Glycerol 3-phosphate diffusion extracellular to periplasm (GLYC3Ptex)
   Glycerol 3-phosphate [extracellular space] ⇌ Glycerol 3-phosphate [periplasm]

586. sn-Glycerol 3-phosphate transport via ABC system, periplasmatic (GLYC3Pabcpp), EC 3.6.3.20
   ATP [cytosol] + Glycerol 3-phosphate [periplasm] + Water [cytosol] → ADP [cytosol] + Glycerol 3-phosphate [cytosol] + proton [cytosol] + hydrogenphosphate [cytosol]

587. glycerol-3-phosphate transport in via proton symport irreversible, periplasmatic (GLYC3Ptipp)
   Glycerol 3-phosphate [periplasm] + proton [periplasm] → Glycerol 3-phosphate [cytosol] + proton [cytosol]

588. glycolate diffusion extracellular to periplasm (GLYCLTtex)
   glycolate [extracellular space] ⇌ glycolate [periplasm]

589. glycolate transport via proton symport, reversible, periplasmatic (GLYCLTt2rpp)
   glycolate [periplasm] + proton [periplasm] ⇌ glycolate [cytosol] + proton [cytosol]

590. Gly-Cys diffusion extracellular to periplasm (GLYCYStex)
   Gly-Cys [extracellular space] ⇌ Gly-Cys [periplasm]

591. Gly-Cys ABC transporter, periplasmatic (GLYCYSabcpp)
   ATP [cytosol] + Gly-Cys [periplasm] + Water [cytosol] → ADP [cytosol] + Gly-Cys [cytosol] + proton [cytosol] + hydrogenphosphate [cytosol]

592. Glycerol diffusion extracellular to periplasm (GLYCtex)
   Glycerol [extracellular space] ⇌ Glycerol [periplasm]

593. Glycerol Transport via Channel, periplasmatic (GLYCtpp)
   Glycerol [cytosol] ⇌ Glycerol [periplasm]

594. Glycyl-L-glutamine diffusion extracellular to periplasm (GLYGLNtex)
   Glycyl-L-glutamine [extracellular space] ⇌ Glycyl-L-glutamine [periplasm]

595. Glycyl-L-glutamine transport via ABC system, periplasmatic (GLYGLNabcpp)
   ATP [cytosol] + Glycyl-L-glutamine [periplasm] + Water [cytosol] → ADP [cytosol] + Glycyl-L-glutamine [cytosol] + proton [cytosol] + hydrogenphosphate [cytosol]

596. Glycyl-L-glutamate diffusion extracellular to periplasm (GLYGLUtex)
   Glycyl-L-glutamate [extracellular space] ⇌ Glycyl-L-glutamate [periplasm]

597. Glycyl-L-glutamate transport via ABC system, periplasmatic (GLYGLUabcpp)
   ATP [cytosol] + Glycyl-L-glutamate [periplasm] + Water [cytosol] → ADP [cytosol] + Glycyl-L-glutamate [cytosol] + proton [cytosol] + hydrogenphosphate [cytosol]

598. Glycylleucine diffusion extracellular to periplasm (GLYLEUtex)
   Glycylleucine [extracellular space] ⇌ Glycylleucine [periplasm]

599. Transport of Glycylleucine by the Apical Pept1 Amino Acid Transporters, periplasmatic (GLYLEUPEPT1tcpp)
   Glycylleucine [periplasm] + proton [periplasm] → Glycylleucine [cytosol] + proton [cytosol]

600. Glycyl-L-methionine diffusion extracellular to periplasm (GLYMETtex)
   Glycyl-L-methionine [extracellular space] ⇌ Glycyl-L-methionine [periplasm]

601. Glycyl-L-methionine transport via ABC system, periplasmatic (GLYMETabcpp)
   ATP [cytosol] + Glycyl-L-methionine [periplasm] + Water [cytosol] → ADP [cytosol] + Glycyl-L-methionine [cytosol] + proton [cytosol] + hydrogenphosphate [cytosol]

602. Glycylphenylalanine diffusion extracellular to periplasm (GLYPHEtex)
   Glycylphenylalanine [extracellular space] ⇌ Glycylphenylalanine [periplasm]

603. Glycyl-L-phenylalanine transport via ABC system, periplasmatic (GLYPHEabcpp)
   ATP [cytosol] + Glycylphenylalanine [periplasm] + Water [cytosol] → ADP [cytosol] + Glycylphenylalanine [cytosol] + proton [cytosol] + hydrogenphosphate [cytosol]

604. Glycylproline diffusion extracellular to periplasm (GLYPROtex)
   Glycylproline [extracellular space] ⇌ Glycylproline [periplasm]

605. Glycyl-L-proline transport via ABC system, periplasmatic (GLYPROabcpp)
   ATP [cytosol] + Glycylproline [periplasm] + Water [cytosol] → ADP [cytosol] + Glycylproline [cytosol] + proton [cytosol] + hydrogenphosphate [cytosol]

606. Glycyl-L-tyrosine diffusion extracellular to periplasm (GLYTYRtex)
   Glycyl-L-tyrosine [extracellular space] ⇌ Glycyl-L-tyrosine [periplasm]

607. Glycyl-L-tyrosine transport via ABC system, periplasmatic (GLYTYRabcpp)
   ATP [cytosol] + Glycyl-L-tyrosine [periplasm] + Water [cytosol] → ADP [cytosol] + Glycyl-L-tyrosine [cytosol] + proton [cytosol] + hydrogenphosphate [cytosol]

608. Glycine diffusion extracellular to periplasm (GLYtex)
   Glycine [extracellular space] ⇌ Glycine [periplasm]

609. Glycine Reversible Transport via Proton Symport, periplasmatic (GLYt2rpp)
   Glycine [periplasm] + proton [periplasm] ⇌ Glycine [cytosol] + proton [cytosol]

610. Gemfibrozil 1-O-Beta-Glucuronide diffusion extracellular to periplasm (GMFL_GLCtex)
   Gemfibrozil 1-O-Beta-Glucuronide [extracellular space] ⇌ Gemfibrozil 1-O-Beta-Glucuronide [periplasm]

611. Glucuronate transport in via proton symport Gemfibrozil 1-O-Beta-Glucuronide, periplasmatic (GMFL_GLCt2pp)
   Gemfibrozil 1-O-Beta-Glucuronide [periplasm] + proton [periplasm] → Gemfibrozil 1-O-Beta-Glucuronide [cytosol] + proton [cytosol]

612. M3 Glucuronide diffusion extracellular to periplasm (GMFL_MIII_GLCtex)
   M3 Glucuronide [extracellular space] ⇌ M3 Glucuronide [periplasm]

613. Glucuronate transport in via proton symport M3 Glucuronide, periplasmatic (GMFL_MIII_GLCt2pp)
   M3 Glucuronide [periplasm] + proton [periplasm] → M3 Glucuronide [cytosol] + proton [cytosol]

614. beta-glucuronidase reaction product export Gemfibrozil M3 (Benzoic Acid Metabolite), periplasmatic (GMFL_MIIItepp)
   Gemfibrozil M3 (Benzoic Acid Metabolite) [cytosol] → Gemfibrozil M3 (Benzoic Acid Metabolite) [periplasm]

615. Gemfibrozil M3 (Benzoic Acid Metabolite) diffusion extracellular to periplasm (GMFL_MIIItex)
   Gemfibrozil M3 (Benzoic Acid Metabolite) [extracellular space] ⇌ Gemfibrozil M3 (Benzoic Acid Metabolite) [periplasm]

616. M2 Glucuronide diffusion extracellular to periplasm (GMFL_MII_GLCtex)
   M2 Glucuronide [extracellular space] ⇌ M2 Glucuronide [periplasm]

617. Glucuronate transport in via proton symport M2 Glucuronide, periplasmatic (GMFL_MII_GLCt2pp)
   M2 Glucuronide [periplasm] + proton [periplasm] → M2 Glucuronide [cytosol] + proton [cytosol]

618. beta-glucuronidase reaction product export Gemfibrozil M2 (Benzyl Alcohol Metabolite), periplasmatic (GMFL_MIItepp)
   Gemfibrozil M2 (Benzyl Alcohol Metabolite) [cytosol] → Gemfibrozil M2 (Benzyl Alcohol Metabolite) [periplasm]

619. Gemfibrozil M2 (Benzyl Alcohol Metabolite) diffusion extracellular to periplasm (GMFL_MIItex)
   Gemfibrozil M2 (Benzyl Alcohol Metabolite) [extracellular space] ⇌ Gemfibrozil M2 (Benzyl Alcohol Metabolite) [periplasm]

620. M1 Glucuronide diffusion extracellular to periplasm (GMFL_MI_GLCtex)
   M1 Glucuronide [extracellular space] ⇌ M1 Glucuronide [periplasm]

621. Glucuronate transport in via proton symport M1 Glucuronide, periplasmatic (GMFL_MI_GLCt2pp)
   M1 Glucuronide [periplasm] + proton [periplasm] → M1 Glucuronide [cytosol] + proton [cytosol]

622. beta-glucuronidase reaction product export Gemfibrozil M1 (4-Ring Hydroxylated Metabolite), periplasmatic (GMFL_MItepp)
   Gemfibrozil M1 (4-Ring Hydroxylated Metabolite) [cytosol] → Gemfibrozil M1 (4-Ring Hydroxylated Metabolite) [periplasm]

623. Gemfibrozil M1 (4-Ring Hydroxylated Metabolite) diffusion extracellular to periplasm (GMFL_MItex)
   Gemfibrozil M1 (4-Ring Hydroxylated Metabolite) [extracellular space] ⇌ Gemfibrozil M1 (4-Ring Hydroxylated Metabolite) [periplasm]

624. beta-glucuronidase reaction product export Gemfibrozil, periplasmatic (GMFLtepp)
   Gemfibrozil [cytosol] → Gemfibrozil [periplasm]

625. Gemfibrozil diffusion extracellular to periplasm (GMFLtex)
   Gemfibrozil [extracellular space] ⇌ Gemfibrozil [periplasm]

626. Guanosine diffusion extracellular to periplasm (GSNtex)
   Guanosine [extracellular space] ⇌ Guanosine [periplasm]

627. Guanosine Transport in via Proton Symport Reversible, periplasmatic (GSNt2rpp)
   Guanosine [periplasm] + proton [periplasm] ⇌ Guanosine [cytosol] + proton [cytosol]

628. glucuronide-thiomethyl-acetaminophen conjugate diffusion extracellular to periplasm (GTACMPtex)
   glucuronide-thiomethyl-acetaminophen conjugate [extracellular space] ⇌ glucuronide-thiomethyl-acetaminophen conjugate [periplasm]

629. Glucuronate transport in via proton symport glucuronide-thiomethyl-acetaminophen conjugate, periplasmatic (GTACMPt2pp)
   glucuronide-thiomethyl-acetaminophen conjugate [periplasm] + proton [periplasm] → glucuronide-thiomethyl-acetaminophen conjugate [cytosol] + proton [cytosol]

630. Water diffusion extracellular to periplasm (H2Otex)
   Water [extracellular space] ⇌ Water [periplasm]

631. H2O Transport via Diffusion, periplasmatic (H2Otpp)
   Water [periplasm] ⇌ Water [cytosol]

632. hydrogen transport, periplasmatic (H2tdpp)
   Hydrogen [cytosol] ⇌ Hydrogen [periplasm]

633. Hydrogen diffusion extracellular to periplasm (H2tex)
   Hydrogen [extracellular space] ⇌ Hydrogen [periplasm]

634. Hexadecanoate (n-C16:0) diffusion extracellular to periplasm (HDCAtex)
   Hexadecanoate (n-C16:0) [extracellular space] ⇌ Hexadecanoate (n-C16:0) [periplasm]

635. Hexadecanoate transport via proton symport, periplasmatic (HDCAt2pp)
   proton [periplasm] + Hexadecanoate (n-C16:0) [periplasm] → proton [cytosol] + Hexadecanoate (n-C16:0) [cytosol]

636. hexanesulfonate diffusion extracellular to periplasm (HEXStex)
   hexanesulfonate [extracellular space] ⇌ hexanesulfonate [periplasm]

637. hexanesulfonate transport via ABC system, periplasmatic (HEXSabcpp)
   ATP [cytosol] + Water [cytosol] + hexanesulfonate [periplasm] → ADP [cytosol] + proton [cytosol] + hexanesulfonate [cytosol] + hydrogenphosphate [cytosol]

638. Mercury (Hg+2) ABC transporter, periplasmatic (HG2abcpp)
   ATP [cytosol] + Water [cytosol] + Hg2+ [cytosol] → ADP [cytosol] + proton [cytosol] + Hg2+ [periplasm] + hydrogenphosphate [cytosol]

639. Hg2+ diffusion extracellular to periplasm (HG2tex)
   Hg2+ [extracellular space] ⇌ Hg2+ [periplasm]

640. L-histidine diffusion extracellular to periplasm (HIS_Ltex)
   L-histidine [extracellular space] ⇌ L-histidine [periplasm]

641. Transport of L-Histidine by Y+ Transporter, periplasmatic (HISCAT1pp)
   L-histidine [cytosol] ⇌ L-histidine [periplasm]

642. L-histidine transport via ABC system, periplasmatic (HISabcpp), EC 3.6.3.21
   ATP [cytosol] + Water [cytosol] + L-histidine [periplasm] → ADP [cytosol] + proton [cytosol] + L-histidine [cytosol] + hydrogenphosphate [cytosol]

643. L histidine transport in via proton symport, periplasmatic (HISt2pp)
   proton [periplasm] + L-histidine [periplasm] → proton [cytosol] + L-histidine [cytosol]

644. Hesperetin 3,7-Diglucuronide diffusion extracellular to periplasm (HST_37_DIGLCtex)
   Hesperetin 3,7-Diglucuronide [extracellular space] ⇌ Hesperetin 3,7-Diglucuronide [periplasm]

645. Glucuronate transport in via proton symport Hesperetin 3 7-Diglucuronide, periplasmatic (HST_37_DIGLCt2pp)
   proton [periplasm] + Hesperetin 3,7-Diglucuronide [periplasm] → proton [cytosol] + Hesperetin 3,7-Diglucuronide [cytosol]

646. Hesperetin 3-O-Glucuronide 7-Sulfate diffusion extracellular to periplasm (HST_3GLC_7Stex)
   Hesperetin 3-O-Glucuronide 7-Sulfate [extracellular space] ⇌ Hesperetin 3-O-Glucuronide 7-Sulfate [periplasm]

647. Glucuronate transport in via proton symport Hesperetin 3-O-Glucuronide 7-Sulfate, periplasmatic (HST_3GLC_7St2pp)
   proton [periplasm] + Hesperetin 3-O-Glucuronide 7-Sulfate [periplasm] → proton [cytosol] + Hesperetin 3-O-Glucuronide 7-Sulfate [cytosol]

648. Hesperetin 3-O-Glucuronide (Aglycone Of Hesperidin) diffusion extracellular to periplasm (HST_3_GLCtex)
   Hesperetin 3-O-Glucuronide (Aglycone Of Hesperidin) [extracellular space] ⇌ Hesperetin 3-O-Glucuronide (Aglycone Of Hesperidin) [periplasm]

649. Glucuronate transport in via proton symport Hesperetin 3-O-Glucuronide (Aglycone Of Hesperidin), periplasmatic (HST_3_GLCt2pp)
   proton [periplasm] + Hesperetin 3-O-Glucuronide (Aglycone Of Hesperidin) [periplasm] → proton [cytosol] + Hesperetin 3-O-Glucuronide (Aglycone Of Hesperidin) [cytosol]

650. beta-glucuronidase reaction product export Hesperetin 3-O-Glucuronide (Aglycone Of Hesperidin), periplasmatic (HST_3_GLCtepp)
   Hesperetin 3-O-Glucuronide (Aglycone Of Hesperidin) [cytosol] → Hesperetin 3-O-Glucuronide (Aglycone Of Hesperidin) [periplasm]

651. beta-glucuronidase reaction product export Hesperetin 3-O-Sulfate, periplasmatic (HST_3_Stepp)
   Hesperetin 3-O-Sulfate [cytosol] → Hesperetin 3-O-Sulfate [periplasm]

652. Hesperetin 3-O-Sulfate diffusion extracellular to periplasm (HST_3_Stex)
   Hesperetin 3-O-Sulfate [extracellular space] ⇌ Hesperetin 3-O-Sulfate [periplasm]

653. Hesperetin 7-O-Glucuronide 3-Sulfate diffusion extracellular to periplasm (HST_7GLC_3Stex)
   Hesperetin 7-O-Glucuronide 3-Sulfate [extracellular space] ⇌ Hesperetin 7-O-Glucuronide 3-Sulfate [periplasm]

654. Glucuronate transport in via proton symport Hesperetin 7-O-Glucuronide 3-Sulfate, periplasmatic (HST_7GLC_3St2pp)
   proton [periplasm] + Hesperetin 7-O-Glucuronide 3-Sulfate [periplasm] → proton [cytosol] + Hesperetin 7-O-Glucuronide 3-Sulfate [cytosol]

655. Hesperetin 7-O-Glucuronide (Aglycone Of Hesperidin) diffusion extracellular to periplasm (HST_7_GLCtex)
   Hesperetin 7-O-Glucuronide (Aglycone Of Hesperidin) [extracellular space] ⇌ Hesperetin 7-O-Glucuronide (Aglycone Of Hesperidin) [periplasm]

656. Glucuronate transport in via proton symport Hesperetin 7-O-Glucuronide (Aglycone Of Hesperidin), periplasmatic (HST_7_GLCt2pp)
   proton [periplasm] + Hesperetin 7-O-Glucuronide (Aglycone Of Hesperidin) [periplasm] → proton [cytosol] + Hesperetin 7-O-Glucuronide (Aglycone Of Hesperidin) [cytosol]

657. beta-glucuronidase reaction product export Hesperetin 7-O-Glucuronide (Aglycone Of Hesperidin), periplasmatic (HST_7_GLCtepp)
   Hesperetin 7-O-Glucuronide (Aglycone Of Hesperidin) [cytosol] → Hesperetin 7-O-Glucuronide (Aglycone Of Hesperidin) [periplasm]

658. beta-glucuronidase reaction product export Hesperetin 7-O-Sulfate, periplasmatic (HST_7_Stepp)
   Hesperetin 7-O-Sulfate [cytosol] → Hesperetin 7-O-Sulfate [periplasm]

659. Hesperetin 7-O-Sulfate diffusion extracellular to periplasm (HST_7_Stex)
   Hesperetin 7-O-Sulfate [extracellular space] ⇌ Hesperetin 7-O-Sulfate [periplasm]

660. beta-glucuronidase reaction product export Hesperetin, periplasmatic (HSTtepp)
   Hesperetin [cytosol] → Hesperetin [periplasm]

661. Hesperetin diffusion extracellular to periplasm (HSTtex)
   Hesperetin [extracellular space] ⇌ Hesperetin [periplasm]

662. Hypoxanthine diffusion extracellular to periplasm (HXANtex)
   Hypoxanthine [extracellular space] ⇌ Hypoxanthine [periplasm]

663. Hypoxanthine transport irreversible, periplasmatic (HYXNtipp)
   Hypoxanthine [periplasm] → Hypoxanthine [cytosol]

664. proton diffusion extracellular to periplasm (Htex)
   proton [extracellular space] ⇌ proton [periplasm]

665. ibuprofen acyl glucuronide diffusion extracellular to periplasm (IBUPGLUCtex)
   ibuprofen acyl glucuronide [extracellular space] ⇌ ibuprofen acyl glucuronide [periplasm]

666. Glucuronate transport in via proton symport ibuprofen acyl glucuronide, periplasmatic (IBUPGLUCt2pp)
   proton [periplasm] + ibuprofen acyl glucuronide [periplasm] → proton [cytosol] + ibuprofen acyl glucuronide [cytosol]

667. beta-glucuronidase reaction product export ibuprofen-S, periplasmatic (IBUP_Stepp)
   ibuprofen-S [cytosol] → ibuprofen-S [periplasm]

668. ibuprofen-S diffusion extracellular to periplasm (IBUP_Stex)
   ibuprofen-S [extracellular space] ⇌ ibuprofen-S [periplasm]

669. L-Idonate diffusion extracellular to periplasm (IDON_Ltex)
   L-Idonate [extracellular space] ⇌ L-Idonate [periplasm]

670. L-idonate transport via proton symport, reversible, periplasmatic (IDONt2rpp), EC 3.6.3
   proton [periplasm] + L-Idonate [periplasm] ⇌ proton [cytosol] + L-Idonate [cytosol]

671. L-isoleucine diffusion extracellular to periplasm (ILE_Ltex)
   L-isoleucine [extracellular space] ⇌ L-isoleucine [periplasm]

672. L-isoleucine transport via ABC system, periplasmatic (ILEabcpp)
   ATP [cytosol] + Water [cytosol] + L-isoleucine [periplasm] → ADP [cytosol] + proton [cytosol] + L-isoleucine [cytosol] + hydrogenphosphate [cytosol]

673. L-isoleucine reversible transport via proton symport, periplasmatic (ILEt2rpp)
   proton [periplasm] + L-isoleucine [periplasm] ⇌ proton [cytosol] + L-isoleucine [cytosol]

674. Transport of L-Isoleucine  via Sodium Symport, periplasmatic (ILEt4pp)
   L-isoleucine [periplasm] + Sodium [periplasm] → L-isoleucine [cytosol] + Sodium [cytosol]

675. Indomethacin Glucuronide diffusion extracellular to periplasm (IMN_GLCtex)
   Indomethacin Glucuronide [extracellular space] ⇌ Indomethacin Glucuronide [periplasm]

676. Glucuronate transport in via proton symport Indomethacin Glucuronide, periplasmatic (IMN_GLCt2pp)
   proton [periplasm] + Indomethacin Glucuronide [periplasm] → proton [cytosol] + Indomethacin Glucuronide [cytosol]

677. beta-glucuronidase reaction product export Indomethacin, periplasmatic (IMNtepp)
   Indomethacin [cytosol] → Indomethacin [periplasm]

678. Indomethacin diffusion extracellular to periplasm (IMNtex)
   Indomethacin [extracellular space] ⇌ Indomethacin [periplasm]

679. indole-3-acetate diffusion extracellular to periplasm (IND3ACtex)
   indole-3-acetate [extracellular space] ⇌ indole-3-acetate [periplasm]

680. Indole-3-acetate transport in via proton symport reversible, periplasmatic (IND3ACt2rpp)
   proton [periplasm] + indole-3-acetate [periplasm] ⇌ proton [cytosol] + indole-3-acetate [cytosol]

681. Indole diffusion extracellular to periplasm (INDOLEtex)
   Indole [extracellular space] ⇌ Indole [periplasm]

682. Indole transport via proton symport, reversible, periplasmatic (INDOLEt2rpp)
   proton [periplasm] + Indole [periplasm] ⇌ proton [cytosol] + Indole [cytosol]

683. Inosine diffusion extracellular to periplasm (INStex)
   Inosine [extracellular space] ⇌ Inosine [periplasm]

684. Inosine Transport in via Proton Symport, Reversible, periplasmatic (INSt2pp)
   proton [periplasm] + Inosine [periplasm] ⇌ proton [cytosol] + Inosine [cytosol]

685. Indanyl Glucuronide M1 diffusion extracellular to periplasm (INV_M1tex)
   Indanyl Glucuronide M1 [extracellular space] ⇌ Indanyl Glucuronide M1 [periplasm]

686. Glucuronate transport in via proton symport Indanyl Glucuronide M1, periplasmatic (INV_M1t2pp)
   proton [periplasm] + Indanyl Glucuronide M1 [periplasm] → proton [cytosol] + Indanyl Glucuronide M1 [cytosol]

687. beta-glucuronidase reaction product export Indinavir, periplasmatic (INVtepp)
   Indinavir [cytosol] → Indinavir [periplasm]

688. Indinavir diffusion extracellular to periplasm (INVtex)
   Indinavir [extracellular space] ⇌ Indinavir [periplasm]

689. Isethionic acid diffusion extracellular to periplasm (ISETACtex)
   Isethionic acid [extracellular space] ⇌ Isethionic acid [periplasm]

690. isethionate transport via ABC system, periplasmatic (ISETACabcpp)
   ATP [cytosol] + Water [cytosol] + Isethionic acid [periplasm] → ADP [cytosol] + proton [cytosol] + Isethionic acid [cytosol] + hydrogenphosphate [cytosol]

691. Isoniazid diffusion extracellular to periplasm (ISNZDtex)
   Isoniazid [extracellular space] ⇌ Isoniazid [periplasm]

692. Isoniazid permease, periplasmatic (ISNZDppp)
   Isoniazid [periplasm] ⇌ Isoniazid [cytosol]

693. Isosorbide 5-Mononitrate 2-Beta-D-Glucuronide diffusion extracellular to periplasm (ISOSORBIDE_5MN_GLCtex)
   Isosorbide 5-Mononitrate 2-Beta-D-Glucuronide [extracellular space] ⇌ Isosorbide 5-Mononitrate 2-Beta-D-Glucuronide [periplasm]

694. Glucuronate transport in via proton symport Isosorbide 5-Mononitrate 2-Beta-D-Glucuronide, periplasmatic (ISOSORBIDE_5MN_GLCt2pp)
   proton [periplasm] + Isosorbide 5-Mononitrate 2-Beta-D-Glucuronide [periplasm] → proton [cytosol] + Isosorbide 5-Mononitrate 2-Beta-D-Glucuronide [cytosol]

695. beta-glucuronidase reaction product export Isosorbide 5-Mononitrate, periplasmatic (ISOSORBIDE_5MNtepp)
   Isosorbide 5-Mononitrate [cytosol] → Isosorbide 5-Mononitrate [periplasm]

696. Isosorbide 5-Mononitrate  diffusion extracellular to periplasm (ISOSORBIDE_5MNtex)
   Isosorbide 5-Mononitrate [extracellular space] ⇌ Isosorbide 5-Mononitrate [periplasm]

697. Ketoprofen Glucuronide diffusion extracellular to periplasm (KPROFEN_GLCtex)
   Ketoprofen Glucuronide [extracellular space] ⇌ Ketoprofen Glucuronide [periplasm]

698. Glucuronate transport in via proton symport Ketoprofen Glucuronide, periplasmatic (KPROFEN_GLCt2pp)
   proton [periplasm] + Ketoprofen Glucuronide [periplasm] → proton [cytosol] + Ketoprofen Glucuronide [cytosol]

699. beta-glucuronidase reaction product export Ketoprofen (2-(3-Benzoylphenyl)Propionic Acid), periplasmatic (KPROFENtepp)
   Ketoprofen (2-(3-Benzoylphenyl)Propionic Acid) [cytosol] → Ketoprofen (2-(3-Benzoylphenyl)Propionic Acid) [periplasm]

700. Ketoprofen (2-(3-Benzoylphenyl)Propionic Acid) diffusion extracellular to periplasm (KPROFENtex)
   Ketoprofen (2-(3-Benzoylphenyl)Propionic Acid) [extracellular space] ⇌ Ketoprofen (2-(3-Benzoylphenyl)Propionic Acid) [periplasm]

701. potassium diffusion extracellular to periplasm (Ktex)
   potassium [extracellular space] ⇌ potassium [periplasm]

702. potassium transport via uniport reversible (facilitated diffusion), periplasmatic (Kt1rpp)
   potassium [periplasm] ⇌ potassium [cytosol]

703. potassium proton antiporter irreversible, periplasmatic (Kt3pp)
   proton [periplasm] + potassium [cytosol] → proton [cytosol] + potassium [periplasm]

704. Lactulose diffusion extracellular to periplasm (LACTLtex)
   Lactulose [extracellular space] ⇌ Lactulose [periplasm]

705. Lactulose transport via proton symport, periplasmatic (LACTLtpp)
   proton [periplasm] + Lactulose [periplasm] ⇌ proton [cytosol] + Lactulose [cytosol]

706. D-lactate diffusion extracellular to periplasm (LAC_Dtex)
   D-lactate [extracellular space] ⇌ D-lactate [periplasm]

707. D-Lactate Transport via Proton Symport, periplasmatic (D_LACt2pp)
   proton [periplasm] + D-lactate [periplasm] ⇌ proton [cytosol] + D-lactate [cytosol]

708. L-lactate diffusion extracellular to periplasm (LAC_Ltex)
   L-lactate [extracellular space] ⇌ L-lactate [periplasm]

709. L-Lactate Reversible Transport via Proton Symport, periplasmatic (L_LACt2rpp)
   proton [periplasm] + L-lactate [periplasm] ⇌ proton [cytosol] + L-lactate [cytosol]

710. Lactose diffusion extracellular to periplasm (LCTStex)
   Lactose [extracellular space] ⇌ Lactose [periplasm]

711. lactose transport via ABC system (import), periplasmatic (LCTSabcpp)
   ATP [cytosol] + Water [cytosol] + Lactose [periplasm] → ADP [cytosol] + proton [cytosol] + Lactose [cytosol] + hydrogenphosphate [cytosol]

712. Lactose transport via proton symport, periplasmatic (LCTStpp)
   proton [periplasm] + Lactose [periplasm] ⇌ proton [cytosol] + Lactose [cytosol]

713. L-cysteate(1-) diffusion extracellular to periplasm (LCYSTtex)
   L-cysteate(1-) [extracellular space] ⇌ L-cysteate(1-) [periplasm]

714. L-cysteate transport via ABC system, periplasmatic (LCYSTabcpp)
   L-cysteate(1-) [periplasm] + ATP [cytosol] + Water [cytosol] → L-cysteate(1-) [cytosol] + ADP [cytosol] + proton [cytosol] + hydrogenphosphate [cytosol]

715. L-leucine diffusion extracellular to periplasm (LEU_Ltex)
   L-leucine [extracellular space] ⇌ L-leucine [periplasm]

716. L-leucine transport via ABC system, periplasmatic (LEUabcpp)
   ATP [cytosol] + Water [cytosol] + L-leucine [periplasm] → ADP [cytosol] + proton [cytosol] + L-leucine [cytosol] + hydrogenphosphate [cytosol]

717. L-leucine reversible transport via proton symport, periplasmatic (LEUt2rpp)
   proton [periplasm] + L-leucine [periplasm] ⇌ proton [cytosol] + L-leucine [cytosol]

718. Transport of L-Leucine via Sodium Symport, periplasmatic (LEUt4pp)
   L-leucine [periplasm] + Sodium [periplasm] → L-leucine [cytosol] + Sodium [cytosol]

719. beta-glucuronidase reaction product export Losartan-E3174/ losartan-M6, periplasmatic (LST4EXPtepp)
   Losartan-E3174/ losartan-M6 [cytosol] → Losartan-E3174/ losartan-M6 [periplasm]

720. Losartan-E3174/ losartan-M6 diffusion extracellular to periplasm (LST4EXPtex)
   Losartan-E3174/ losartan-M6 [extracellular space] ⇌ Losartan-E3174/ losartan-M6 [periplasm]

721. Losartan-N1-glucuronide diffusion extracellular to periplasm (LSTN1GLUCtex)
   Losartan-N1-glucuronide [extracellular space] ⇌ Losartan-N1-glucuronide [periplasm]

722. Glucuronate transport in via proton symport Losartan-N1-glucuronide, periplasmatic (LSTN1GLUCt2pp)
   proton [periplasm] + Losartan-N1-glucuronide [periplasm] → proton [cytosol] + Losartan-N1-glucuronide [cytosol]

723. Losartan-M4 (glucuronide derivative) diffusion extracellular to periplasm (LSTNM4tex)
   Losartan-M4 (glucuronide derivative) [extracellular space] ⇌ Losartan-M4 (glucuronide derivative) [periplasm]

724. Glucuronate transport in via proton symport Losartan-M4 (glucuronide derivative), periplasmatic (LSTNM4t2pp)
   proton [periplasm] + Losartan-M4 (glucuronide derivative) [periplasm] → proton [cytosol] + Losartan-M4 (glucuronide derivative) [cytosol]

725. Losartan-N2-glucuronide / Losartan-M7 diffusion extracellular to periplasm (LSTNM7tex)
   Losartan-N2-glucuronide / Losartan-M7 [extracellular space] ⇌ Losartan-N2-glucuronide / Losartan-M7 [periplasm]

726. Glucuronate transport in via proton symport Losartan-N2-glucuronide / Losartan-M7, periplasmatic (LSTNM7t2pp)
   proton [periplasm] + Losartan-N2-glucuronide / Losartan-M7 [periplasm] → proton [cytosol] + Losartan-N2-glucuronide / Losartan-M7 [cytosol]

727. beta-glucuronidase reaction product export Losartan, periplasmatic (LSTNtepp)
   Losartan [cytosol] → Losartan [periplasm]

728. Losartan diffusion extracellular to periplasm (LSTNtex)
   Losartan [extracellular space] ⇌ Losartan [periplasm]

729. Glycodeoxycholic Acid diffusion extracellular to periplasm (M01989tex)
   Glycodeoxycholic Acid [extracellular space] ⇌ Glycodeoxycholic Acid [periplasm]

730. Maltohexaose diffusion extracellular to periplasm (MALTHXtex)
   Maltohexaose [extracellular space] ⇌ Maltohexaose [periplasm]

731. maltohexaose transport via ABC system, periplasmatic (MALTHXabcpp)
   ATP [cytosol] + Water [cytosol] + Maltohexaose [periplasm] → ADP [cytosol] + proton [cytosol] + Maltohexaose [cytosol] + hydrogenphosphate [cytosol]

732. maltotriose diffusion extracellular to periplasm (MALTTRtex)
   maltotriose [extracellular space] ⇌ maltotriose [periplasm]

733. Maltotriose transport via ABC system, periplasmatic (MALTTRabcpp), EC 3.6.3
   ATP [cytosol] + Water [cytosol] + maltotriose [periplasm] → ADP [cytosol] + proton [cytosol] + maltotriose [cytosol] + hydrogenphosphate [cytosol]

734. Maltose diffusion extracellular to periplasm (MALTtex)
   Maltose [extracellular space] ⇌ Maltose [periplasm]

735. maltose transport via ABC system, periplasmatic (MALTabcpp), EC 3.6.3.19
   ATP [cytosol] + Water [cytosol] + Maltose [periplasm] → ADP [cytosol] + proton [cytosol] + Maltose [cytosol] + hydrogenphosphate [cytosol]

736. maltose transport via PEP:Pyr PTS, periplasmatic (MALTptspp)
   Maltose [periplasm] + Phosphoenolpyruvate [cytosol] → Maltose 6-phosphate [cytosol] + Pyruvate [cytosol]

737. (S)-malate(2-) diffusion extracellular to periplasm (MAL_Ltex)
   L-malate [extracellular space] ⇌ L-malate [periplasm]

738. Malate transport via proton symport (2 H), periplasmatic (MALt2_2pp)
   2 proton [periplasm] + L-malate [periplasm] → 2 proton [cytosol] + L-malate [cytosol]

739. L-malate reversible transport via proton symport, periplasmatic (MALt2rpp)
   proton [periplasm] + L-malate [periplasm] ⇌ proton [cytosol] + L-malate [cytosol]

740. D-Mannose 6-phosphate diffusion extracellular to periplasm (MAN6Ptex)
   D-Mannose 6-phosphate [extracellular space] ⇌ D-Mannose 6-phosphate [periplasm]

741. Mannose-6-phosphate transport via phosphate antiport, periplasmatic (MAN6Pt6_2pp)
   D-Mannose 6-phosphate [periplasm] + 2 hydrogenphosphate [cytosol] → D-Mannose 6-phosphate [cytosol] + 2 hydrogenphosphate [periplasm]

742. mannotriose (beta-1,4) diffusion extracellular to periplasm (MANTRtex)
   mannotriose (beta-1,4) [extracellular space] ⇌ mannotriose (beta-1,4) [periplasm]

743. mannotriose transport via ABC transporter, periplasmatic (MANTRabcpp)
   ATP [cytosol] + Water [cytosol] + mannotriose (beta-1,4) [periplasm] → ADP [cytosol] + proton [cytosol] + mannotriose (beta-1,4) [cytosol] + hydrogenphosphate [cytosol]

744. D-Mannose diffusion extracellular to periplasm (MANtex)
   D-Mannose [extracellular space] ⇌ D-Mannose [periplasm]

745. mannose transport via ABC transporter, periplasmatic (MANabcpp)
   ATP [cytosol] + Water [cytosol] + D-Mannose [periplasm] → ADP [cytosol] + proton [cytosol] + D-Mannose [cytosol] + hydrogenphosphate [cytosol]

746. D-mannose transport via PEP:Pyr PTS, periplasmatic (MANptspp)
   D-Mannose [periplasm] + Phosphoenolpyruvate [cytosol] → D-Mannose 6-phosphate [cytosol] + Pyruvate [cytosol]

747. Midazolam-Glucuronide diffusion extracellular to periplasm (MDZGLCtex)
   Midazolam-Glucuronide [extracellular space] ⇌ Midazolam-Glucuronide [periplasm]

748. Glucuronate transport in via proton symport Midazolam-glucuronide, periplasmatic (MDZGLCt2pp)
   proton [periplasm] + Midazolam-Glucuronide [periplasm] → proton [cytosol] + Midazolam-Glucuronide [cytosol]

749. Midazolam Glucuronide diffusion extracellular to periplasm (MDZ_GLCtex)
   Midazolam Glucuronide [extracellular space] ⇌ Midazolam Glucuronide [periplasm]

750. Glucuronate transport in via proton symport Midazolam Glucuronide, periplasmatic (MDZ_GLCt2pp)
   proton [periplasm] + Midazolam Glucuronide [periplasm] → proton [cytosol] + Midazolam Glucuronide [cytosol]

751. beta-glucuronidase reaction product export Midazolam, periplasmatic (MDZtepp)
   Midazolam [cytosol] → Midazolam [periplasm]

752. Midazolam diffusion extracellular to periplasm (MDZtex)
   Midazolam [extracellular space] ⇌ Midazolam [periplasm]

753. Melibiose diffusion extracellular to periplasm (MELIBtex)
   Melibiose [extracellular space] ⇌ Melibiose [periplasm]

754. Melibiose transport in via symport, reversible, periplasmatic (MELIBt2rpp)
   proton [periplasm] + Melibiose [periplasm] ⇌ proton [cytosol] + Melibiose [cytosol]

755. methanol diffusion extracellular to periplasm (MEOHtex)
   methanol [extracellular space] ⇌ methanol [periplasm]

756. Methanol Diffusion, periplasmatic (MEOHt2pp)
   methanol [periplasm] ⇌ methanol [cytosol]

757. L-methionyl-L-alanine diffusion extracellular to periplasm (METALAtex)
   L-methionyl-L-alanine [extracellular space] ⇌ L-methionyl-L-alanine [periplasm]

758. L-methionyl-L-alanine transport via ABC system, periplasmatic (METALAabcpp)
   ATP [cytosol] + Water [cytosol] + L-methionyl-L-alanine [periplasm] → ADP [cytosol] + proton [cytosol] + L-methionyl-L-alanine [cytosol] + hydrogenphosphate [cytosol]

759. L-methionine-R-sulfoxide diffusion extracellular to periplasm (METSOX_R_Ltex)
   L-methionine-R-sulfoxide [extracellular space] ⇌ L-methionine-R-sulfoxide [periplasm]

760. L-methionine R-oxide transport via ABC system, periplasmatic (METSOX2abcpp)
   ATP [cytosol] + Water [cytosol] + L-methionine-R-sulfoxide [periplasm] → ADP [cytosol] + proton [cytosol] + L-methionine-R-sulfoxide [cytosol] + hydrogenphosphate [cytosol]

761. L-Methionine Sulfoxide diffusion extracellular to periplasm (METSOX_S_Ltex)
   L-Methionine Sulfoxide [extracellular space] ⇌ L-Methionine Sulfoxide [periplasm]

762. L-methionine S-oxide transport via ABC system, periplasmatic (METSOX1abcpp)
   ATP [cytosol] + Water [cytosol] + L-Methionine Sulfoxide [periplasm] → ADP [cytosol] + proton [cytosol] + L-Methionine Sulfoxide [cytosol] + hydrogenphosphate [cytosol]

763. D-Methionine diffusion extracellular to periplasm (MET_Dtex)
   D-Methionine [extracellular space] ⇌ D-Methionine [periplasm]

764. D-methionine transport via ABC system, periplasmatic (METDabcpp)
   ATP [cytosol] + Water [cytosol] + D-Methionine [periplasm] → ADP [cytosol] + proton [cytosol] + D-Methionine [cytosol] + hydrogenphosphate [cytosol]

765. L-methionine diffusion extracellular to periplasm (MET_Ltex)
   L-methionine [extracellular space] ⇌ L-methionine [periplasm]

766. L-methionine transport via ABC system, periplasmatic (METabcpp)
   ATP [cytosol] + Water [cytosol] + L-methionine [periplasm] → ADP [cytosol] + proton [cytosol] + L-methionine [cytosol] + hydrogenphosphate [cytosol]

767. magnesium diffusion extracellular to periplasm (MG2tex)
   magnesium [extracellular space] ⇌ magnesium [periplasm]

768. magnesium transport via ABC system, periplasmatic (MG2abcpp)
   ATP [cytosol] + Water [cytosol] + magnesium [periplasm] → ADP [cytosol] + proton [cytosol] + magnesium [cytosol] + hydrogenphosphate [cytosol]

769. magnesium transport in/out via permease (no H+), periplasmatic (MGt5pp)
   magnesium [cytosol] ⇌ magnesium [periplasm]

770. Misonidazole Glucuronide diffusion extracellular to periplasm (MISO_GLCtex)
   Misonidazole Glucuronide [extracellular space] ⇌ Misonidazole Glucuronide [periplasm]

771. Glucuronate transport in via proton symport Misonidazole Glucuronide, periplasmatic (MISO_GLCt2pp)
   proton [periplasm] + Misonidazole Glucuronide [periplasm] → proton [cytosol] + Misonidazole Glucuronide [cytosol]

772. beta-glucuronidase reaction product export Misonidazole, periplasmatic (MISOtepp)
   Misonidazole [cytosol] → Misonidazole [periplasm]

773. Misonidazole diffusion extracellular to periplasm (MISOtex)
   Misonidazole [extracellular space] ⇌ Misonidazole [periplasm]

774. Menaquinone Secretion/ Uptake (Menaquinone 8), periplasmatic (MK8tpp)
   Menaquinone 8 [cytosol] ⇌ Menaquinone 8 [periplasm]